output_orthofinder_from_IAI1 (PaulineGHG/aucomana): glycolysis II (from fructose 6-phosphate)
Organism: an organism or community that the file does not name
11 reactions and 18 genes.

- 2-phospho-D-glycerate <-> H2O + phosphoenolpyruvate in the cytosol. putative enolase/dehydratase, encoded by (UTI89_C4552) or (UTI89_C3148) or (UTI89_C1768).
- phosphoenolpyruvate + ADP + H+ -> pyruvate + ATP in the cytosol. pyruvate kinase I, encoded by (UTI89_C1868) or (UTI89_C2058).
- H2O + ATP + pyruvate <-> 2 H+ + phosphate + phosphoenolpyruvate + AMP in the cytosol. phosphoenolpyruvate synthase, encoded by UTI89_C1895.
- 2-phospho-D-glycerate <-> 3-phospho-D-glycerate in the cytosol. phosphoglyceromutase 1, encoded by (UTI89_C0752) or (UTI89_C4157).
- 3-phospho-D-glycerate + ATP <-> 3-phospho-D-glyceroyl phosphate + ADP in the cytosol. phosphoglycerate kinase, encoded by UTI89_C3309.
- D-glyceraldehyde 3-phosphate + phosphate + NAD+ <-> H+ + 3-phospho-D-glyceroyl phosphate + NADH in the cytosol. glyceraldehyde-3-phosphate dehydrogenase C, encoded by (UTI89_C1975) or (UTI89_C1638).
- 2-phospho-D-glycerate <-> 3-phospho-D-glycerate in the cytosol. phosphoglyceromutase 1, encoded by (UTI89_C0752) or (UTI89_C4157).
- ATP + β-D-fructofuranose 6-phosphate -> H+ + ADP + β-D-fructose 1,6-bisphosphate in the cytosol. 6-phosphofructokinase II, encoded by (UTI89_C1916) or (UTI89_C4499).
- β-D-fructose 1,6-bisphosphate <-> glycerone phosphate + D-glyceraldehyde 3-phosphate in the cytosol. fructose-bisphosphate aldolase class I, encoded by (UTI89_C2371) or (UTI89_C3308).
- D-glyceraldehyde 3-phosphate <-> glycerone phosphate in the cytosol. triosephosphate isomerase, encoded by UTI89_C4503.
- β-D-fructose 1,6-bisphosphate + H2O -> phosphate + β-D-fructofuranose 6-phosphate in the cytosol. fructose-1,6-bisphosphatase I, encoded by (UTI89_C4836) or (UTI89_C4509).